Biosynthesis of nucleotide sugars - Paenibacillus sp. FSL R7-0331
KEGG pathway paee01250
Organism: Paenibacillus sp. FSL R7-0331 (Prokaryotes > Bacteria > Bacilli > Paenibacillus)
The steps and any description are KEGG's general ones. This genome's genes are matched to them by orthology.
Class: Pathway map

[UDP-MurNAc biosynthesis, Fru-6P => UDP-MurNAc (module M00995, complete in this genome)]
1) D-Fructose 6-phosphate => D-Glucosamine 6-phosphate. L-Glutamine + D-Fructose 6-phosphate <=> L-Glutamate + D-Glucosamine 6-phosphate (R00768, EC 2.6.1.16). Catalysed by glutamine---fructose-6-phosphate transaminase (isomerizing): R70331_28110.
2) D-Glucosamine 6-phosphate => alpha-D-Glucosamine 1-phosphate. alpha-D-Glucosamine 1-phosphate <=> D-Glucosamine 6-phosphate (R02060, EC 5.4.2.10). Catalysed by phosphoglucosamine mutase: R70331_28120.
3) alpha-D-Glucosamine 1-phosphate => N-Acetyl-alpha-D-glucosamine 1-phosphate. Acetyl-CoA + alpha-D-Glucosamine 1-phosphate <=> CoA + N-Acetyl-alpha-D-glucosamine 1-phosphate (R05332, EC 2.3.1.157). Catalysed by bifunctional UDP-N-acetylglucosamine pyrophosphorylase / glucosamine-1-phosphate N-acetyltransferase: glmU (R70331_00190).
4) N-Acetyl-alpha-D-glucosamine 1-phosphate => UDP-N-acetyl-alpha-D-glucosamine. UTP + N-Acetyl-alpha-D-glucosamine 1-phosphate <=> Diphosphate + UDP-N-acetyl-alpha-D-glucosamine (R00416, EC 2.7.7.23). Catalysed by bifunctional UDP-N-acetylglucosamine pyrophosphorylase / glucosamine-1-phosphate N-acetyltransferase: glmU.
5) UDP-N-acetyl-alpha-D-glucosamine => UDP-N-acetyl-3-(1-carboxyvinyl)-D-glucosamine. Phosphoenolpyruvate + UDP-N-acetyl-alpha-D-glucosamine <=> UDP-N-acetyl-3-(1-carboxyvinyl)-D-glucosamine + Orthophosphate (R00660, EC 2.5.1.7). Catalysed by UDP-N-acetylglucosamine 1-carboxyvinyltransferase: R70331_00605, R70331_23430, R70331_29320.
6) UDP-N-acetyl-3-(1-carboxyvinyl)-D-glucosamine => UDP-N-acetylmuramate. UDP-N-acetylmuramate + NAD+ <=> UDP-N-acetyl-3-(1-carboxyvinyl)-D-glucosamine + NADH + H+ (R03191, EC 1.3.1.98). Catalysed by UDP-N-acetylmuramate dehydrogenase: murB (R70331_16670). Alternatively: UDP-N-acetylmuramate + NADP+ <=> UDP-N-acetyl-3-(1-carboxyvinyl)-D-glucosamine + NADPH + H+ (R03192, EC 1.3.1.98). Catalysed by UDP-N-acetylmuramate dehydrogenase: murB.

[dTDP-L-Rha biosynthesis, Glc-1P => dTDP-L-Rha (module M00793, complete in this genome)]
1) D-Glucose 1-phosphate => dTDP-glucose. dTTP + D-Glucose 1-phosphate <=> Diphosphate + dTDP-glucose (R02328, EC 2.7.7.24). Catalysed by glucose-1-phosphate thymidylyltransferase: R70331_26035, R70331_28760.
2) dTDP-glucose => dTDP-4-oxo-6-deoxy-D-glucose. dTDP-glucose <=> dTDP-4-oxo-6-deoxy-D-glucose + H2O (R06513, EC 4.2.1.46). Catalysed by dTDP-glucose 4,6-dehydratase: R70331_28750.
3) dTDP-4-oxo-6-deoxy-D-glucose <=> dTDP-4-dehydro-beta-L-rhamnose (R06514, EC 5.1.3.13). Catalysed by dTDP-4-dehydrorhamnose 3,5-epimerase: R70331_28755.
4) dTDP-4-dehydro-beta-L-rhamnose => dTDP-L-rhamnose. dTDP-L-rhamnose + NADP+ <=> dTDP-4-dehydro-beta-L-rhamnose + NADPH + H+ (R02777, EC 1.1.1.133). Catalysed by dTDP-4-dehydrorhamnose reductase: R70331_25885, R70331_28745.

[UDP-Glc biosynthesis, Glc => UDP-Glc (module M00549, complete in this genome)]
1) alpha-D-Glucose => alpha-D-Glucose 6-phosphate. ATP + alpha-D-Glucose <=> ADP + alpha-D-Glucose 6-phosphate (R01786, EC 2.7.1.2). Catalysed by glucokinase: R70331_00830, R70331_05340, R70331_14530.
2) alpha-D-Glucose 6-phosphate => D-Glucose 1-phosphate. D-Glucose 1-phosphate <=> alpha-D-Glucose 6-phosphate (R00959, EC 5.4.2.2). Catalysed by phosphoglucomutase: R70331_29275.
3) D-Glucose 1-phosphate => UDP-glucose. UTP + D-Glucose 1-phosphate <=> Diphosphate + UDP-glucose (R00289, EC 2.7.7.9). Catalysed by UTP--glucose-1-phosphate uridylyltransferase: R70331_04610, R70331_28850.

[UDP-Gal biosynthesis, Gal => UDP-Gal (module M00554, complete in this genome)]
1) alpha-D-Galactose => alpha-D-Galactose 1-phosphate. ATP + alpha-D-Galactose <=> ADP + alpha-D-Galactose 1-phosphate (R01092, EC 2.7.1.6). Catalysed by galactokinase: R70331_08980.
2) alpha-D-Galactose 1-phosphate => UDP-alpha-D-galactose. UDP-glucose + alpha-D-Galactose 1-phosphate <=> D-Glucose 1-phosphate + UDP-alpha-D-galactose (R00955, EC 2.7.7.12). Catalysed by UDPglucose--hexose-1-phosphate uridylyltransferase: R70331_08990.

[UDP-Galf biosynthesis, UDP-Glc => UDP-Galf (module M01004, complete in this genome)]
1) UDP-glucose <=> UDP-alpha-D-galactose (R00291, EC 5.1.3.2). Catalysed by UDP-glucose 4-epimerase: R70331_08985.
2) UDP-alpha-D-galactose <=> UDP-alpha-D-galactofuranose (R00505, EC 5.4.99.9). Catalysed by UDP-galactopyranose mutase: R70331_07845.

[CDP-Abe biosynthesis, Glc-1P => CDP-Abe (module M01030, partly present)]
1) D-Glucose 1-phosphate => CDP-glucose. CTP + D-Glucose 1-phosphate <=> Diphosphate + CDP-glucose (R00956, EC 2.7.7.33). Catalysed by glucose-1-phosphate cytidylyltransferase: R70331_28800.
2) CDP-glucose => CDP-4-dehydro-6-deoxy-D-glucose. CDP-glucose <=> CDP-4-dehydro-6-deoxy-D-glucose + H2O (R02426, EC 4.2.1.45). Catalysed by CDP-glucose 4,6-dehydratase: R70331_28795.
3) CDP-4-dehydro-6-deoxy-D-glucose => CDP-4-dehydro-3,6-dideoxy-D-glucose. CDP-4-dehydro-3,6-dideoxy-D-glucose + NAD+ + H2O <=> CDP-4-dehydro-6-deoxy-D-glucose + NADH + H+ (R03391, EC 1.17.1.1). Catalysed by CDP-4-dehydro-6-deoxyglucose reductase, E1: R70331_28805. Alternatively: CDP-4-dehydro-3,6-dideoxy-D-glucose + NADP+ + H2O <=> CDP-4-dehydro-6-deoxy-D-glucose + NADPH + H+ (R03392, EC 1.17.1.1). Catalysed by CDP-4-dehydro-6-deoxyglucose reductase, E1: R70331_28805.
4) CDP-4-dehydro-3,6-dideoxy-D-glucose => CDP-abequose. Reaction R08711. No gene is listed for this step.

[UDP-ManNAc3NAcA biosynthesis, UDP-GlcNAc => UDP-ManNAc3NAcA (module M01035, partly present)]
1) UDP-N-acetyl-alpha-D-glucosamine => UDP-N-acetyl-2-amino-2-deoxy-D-glucuronate. UDP-N-acetyl-alpha-D-glucosamine + 2 NAD+ + H2O <=> UDP-N-acetyl-2-amino-2-deoxy-D-glucuronate + 2 NADH + 2 H+ (R00421, EC 1.1.1.136). Catalysed by UDP-N-acetyl-D-glucosamine dehydrogenase: R70331_24855.
2) UDP-N-acetyl-2-amino-2-deoxy-D-glucuronate => UDP-2-acetamido-2-deoxy-alpha-D-ribo-hex-3-uluronate. UDP-N-acetyl-2-amino-2-deoxy-D-glucuronate + NAD+ <=> UDP-2-acetamido-2-deoxy-alpha-D-ribo-hex-3-uluronate + NADH + H+ (R10140, EC 1.1.1.335). Catalysed by UDP-N-acetyl-2-amino-2-deoxyglucuronate dehydrogenase: R70331_24850.
3) UDP-2-acetamido-2-deoxy-alpha-D-ribo-hex-3-uluronate => UDP-2-acetamido-3-amino-2,3-dideoxy-alpha-D-glucuronate. UDP-2-acetamido-2-deoxy-alpha-D-ribo-hex-3-uluronate + L-Glutamate <=> UDP-2-acetamido-3-amino-2,3-dideoxy-alpha-D-glucuronate + 2-Oxoglutarate (R10141, EC 2.6.1.98). Catalysed by UDP-2-acetamido-2-deoxy-ribo-hexuluronate aminotransferase: R70331_24835.
4) UDP-2-acetamido-3-amino-2,3-dideoxy-alpha-D-glucuronate => UDP-2,3-diacetamido-2,3-dideoxy-alpha-D-glucuronate. Reaction R10100. No gene is listed for this step.
5) UDP-2,3-diacetamido-2,3-dideoxy-alpha-D-glucuronate => UDP-2,3-diacetamido-2,3-dideoxy-alpha-D-mannuronate. Reaction R09600. No gene is listed for this step.

[GDP-Man biosynthesis, Fru-6P => GDP-Man (module M01000, partly present)]
1) D-Fructose 6-phosphate <=> D-Mannose 6-phosphate. D-Mannose 6-phosphate <=> D-Fructose 6-phosphate (R00772, EC 5.3.1.8). Catalysed by mannose-6-phosphate isomerase: R70331_06325.
2) D-Mannose 6-phosphate => D-Mannose 1-phosphate. Reaction R01818. No gene is listed for this step.
3) D-Mannose 1-phosphate => GDP-mannose. GTP + D-Mannose 1-phosphate <=> Diphosphate + GDP-mannose (R00885, EC 2.7.7.13). Catalysed by mannose-1-phosphate guanylyltransferase: R70331_04670, R70331_22335, R70331_28825.

[Further reactions]
  UDP-glucose => UDP-glucuronate. UDP-glucose + H2O + 2 NAD+ <=> UDP-glucuronate + 2 NADH + 2 H+ (R00286, EC 1.1.1.22). Catalysed by UDPglucose 6-dehydrogenase: R70331_04665.
  UDP-N-acetyl-alpha-D-glucosamine <=> UDP-N-acetyl-D-mannosamine (R00420, EC 5.1.3.14). Catalysed by UDP-N-acetylglucosamine 2-epimerase (non-hydrolysing): R70331_25895, R70331_29380.
  D-Glucose 1-phosphate => ADP-glucose. ATP + D-Glucose 1-phosphate <=> Diphosphate + ADP-glucose (R00948, EC 2.7.7.27). Catalysed by glucose-1-phosphate adenylyltransferase: glgC (R70331_02555), R70331_02560, glgC (R70331_16980).
  alpha-D-Glucose 6-phosphate <=> D-Fructose 6-phosphate (R13199, EC 5.3.1.9). Catalysed by glucose-6-phosphate isomerase: R70331_05995.
  UDP-L-arabinose <=> UDP-L-arabinofuranose (R09009, EC 5.4.99.9). Catalysed by UDP-galactopyranose mutase: R70331_07845.
  D-Fructose => D-Fructose 6-phosphate. ATP + D-Fructose <=> ADP + D-Fructose 6-phosphate (R00760, EC 2.7.1.4). Catalysed by fructokinase: R70331_09310, R70331_26685.

[Modules complete in this genome]
  UDP-Glc biosynthesis, Glc => UDP-Glc (M00549)
  UDP-Gal biosynthesis, Gal => UDP-Gal (M00554)
  dTDP-L-Rha biosynthesis, Glc-1P => dTDP-L-Rha (M00793)
  UDP-GlcNAc biosynthesis, prokaryotes, Fru-6P => UDP-GlcNAc (M00909)
  UDP-MurNAc biosynthesis, Fru-6P => UDP-MurNAc (M00995)
  UDP-Galf biosynthesis, UDP-Glc => UDP-Galf (M01004)
